One subsystem of Lreu_ca_gp (Lactobacillus_reuteri_MM41A_GEM), a genome-scale metabolic model of Limosilactobacillus reuteri: 80 reactions and 36 genes.
The model file names no subsystems; reactions are grouped by the subsystem or pathway that their identifiers have in BiGG, VMH, KEGG or MetaCyc, so a group may be only a fragment of its pathway.

reaction | equation | compartment | EC | gene rule | PMID
Adenosine deaminase | Adenosine + H+ + H2O => Inosine + Ammonium | cytosol | 3.5.4.4 | - | -
Inosine hydrolase | H2O + Inosine => Hypoxanthine + D-Ribose | cytosol | 3.2.2.8 | G_MBLCLPDI_00108 | -
Hypoxanthine phosphoribosyltransferase (Hypoxanthine) | Hypoxanthine + 5-Phospho-alpha-D-ribose 1-diphosphate => IMP + Diphosphate | cytosol | 2.4.2.8 | G_MBLCLPDI_00285 | -
5'-nucleotidase (IMP) | H2O + IMP => Inosine + Phosphate | cytosol | 3.1.3.5 | - | -
Purine-nucleoside phosphorylase (Inosine) | Inosine + Phosphate <=> Hypoxanthine + Alpha-D-Ribose 1-phosphate | cytosol | 2.4.2.15 | G_MBLCLPDI_00120 | -
Purine-nucleoside phosphorylase (Deoxyinosine) | Deoxyinosine + Phosphate <=> 2-Deoxy-D-ribose 1-phosphate + Hypoxanthine | cytosol | 2.4.2.4 | G_MBLCLPDI_00120 | -
Deoxyuridine phosphorylase | Deoxyuridine + Phosphate <=> 2-Deoxy-D-ribose 1-phosphate + Uracil | cytosol | 2.4.2.4 | G_MBLCLPDI_00119 or G_MBLCLPDI_00120 | -
Purine-nucleoside phosphorylase (Deoxyadenosine) | Deoxyadenosine + Phosphate <=> 2-Deoxy-D-ribose 1-phosphate + Adenine | cytosol | 2.4.2.1 | G_MBLCLPDI_00120 | -
Purine-nucleoside phosphorylase (Deoxyguanosine) | Deoxyguanosine + Phosphate <=> 2-Deoxy-D-ribose 1-phosphate + Guanine | cytosol | 2.4.2.4 | G_MBLCLPDI_00120 | -
Thymidine phosphorylase | Phosphate + Thymidine <=> 2-Deoxy-D-ribose 1-phosphate + Thymine | cytosol | 2.4.2.4 | G_MBLCLPDI_00119 | -
Guanine phosphoribosyltransferase | Guanine + 5-Phospho-alpha-D-ribose 1-diphosphate => GMP + Diphosphate | cytosol | 2.4.2.8 | G_MBLCLPDI_00285 | -
Guanylate kinase (GMP:ATP) | ATP + GMP <=> ADP + GDP | cytosol | 2.7.4.8 | G_MBLCLPDI_01308 or G_MBLCLPDI_01794 | -
Purine-nucleoside phosphorylase (Guanosine) | Guanosine + Phosphate <=> Guanine + Alpha-D-Ribose 1-phosphate | cytosol | 2.4.2.15 | G_MBLCLPDI_00120 | -
Purine-nucleoside phosphorylase (Adenosine) | Adenosine + Phosphate <=> Adenine + Alpha-D-Ribose 1-phosphate | cytosol | 2.4.2.1 | G_MBLCLPDI_00120 | -
Purine-nucleoside phosphorylase (Xanthosine) | Phosphate + Xanthosine <=> Alpha-D-Ribose 1-phosphate + Xanthine | cytosol | 2.4.2.1 | G_MBLCLPDI_00120 | -
Pyrimidine-nucleoside phosphorylase (uracil) | Phosphate + Uridine <=> Alpha-D-Ribose 1-phosphate + Uracil | cytosol | 2.4.2.3 | G_MBLCLPDI_00119 | -
Dihydrouracil dehydrogenase (NAD) | 5,6-dihydrouracil + NAD+ <=> H+ + NADH + Uracil | cytosol | 1.3.1.1 | G_MBLCLPDI_01446 or G_MBLCLPDI_01447 or (G_MBLCLPDI_01446 and G_MBLCLPDI_01447) | -
Uracil phosphoribosyltransferase | 5-Phospho-alpha-D-ribose 1-diphosphate + Uracil => Diphosphate + UMP | cytosol | 2.4.2.9 | G_MBLCLPDI_00076 or G_MBLCLPDI_00505 | -
UMP kinase | ATP + UMP <=> ADP + UDP | cytosol | 2.7.4.4 | G_MBLCLPDI_00771 or G_MBLCLPDI_00850 | -
Xanthine phosphoribosyltransferase | 5-Phospho-alpha-D-ribose 1-diphosphate + Xanthine => Diphosphate + Xanthosine 5'-phosphate | cytosol | 2.4.2.8 | G_MBLCLPDI_00237 or G_MBLCLPDI_01599 | -
5'-nucleotidase (XMP) | H2O + Xanthosine 5'-phosphate => Phosphate + Xanthosine | cytosol | 3.1.3.5 | - | -
Xanthosine hydrolase | H2O + Xanthosine => D-Ribose + Xanthine | cytosol | 3.2.2.1 | G_MBLCLPDI_00108 | -
Adenylate kinase | AMP + ATP <=> 2 ADP | cytosol | 2.7.4.3 | G_MBLCLPDI_01614 | -
Adenosine kinase | Adenosine + ATP => ADP + AMP + H+ | cytosol | 2.7.1.74 | G_MBLCLPDI_01425 | -
ATP amine hydrolysis (spontaneous) | ATP + H+ + H2O => ITP + Ammonium | cytosol | 3.5.4.18 | unknown gene | -
Nucleoside-triphosphatase (ITP) | H2O + ITP => H+ + IDP + Phosphate | cytosol | 3.6.1.5 | G_MBLCLPDI_01300 | -
Nucleoside triphosphate pyrophosphorylase (itp) | H2O + ITP => H+ + IMP + Diphosphate | cytosol | 3.6.1.8 | G_MBLCLPDI_00592 | -
Cytosine deaminase | Cytosine + H+ + H2O => Ammonium + Uracil | cytosol | 3.5.4.1 | G_MBLCLPDI_00276 or G_MBLCLPDI_00354 | -
ATP:cytidine 5'-phosphotransferase | ATP + Cytidine => ADP + CMP + H+ | cytosol | 2.7.1.48 | G_MBLCLPDI_01350 | -
Cytidine kinase (GTP) | Cytidine + GTP => CMP + GDP + H+ | cytosol | 2.7.1.48 | G_MBLCLPDI_01350 | -
Cytidylate kinase (CMP) | ATP + CMP <=> ADP + CDP | cytosol | 2.7.4.25 | G_MBLCLPDI_00850 | -
Nucleoside-diphosphate kinase (ATP:CDP) | ATP + CDP <=> ADP + CTP | cytosol | 2.7.4.6 | G_MBLCLPDI_00219 | -
Nucleoside-triphosphatase (CTP) | CTP + H2O => CDP + H+ + Phosphate | cytosol | 3.6.1.5 | G_MBLCLPDI_01300 | -
Ribonucleoside-diphosphate reductase (CDP) | CDP + Reduced thioredoxin => DCDP + H2O + Oxidized thioredoxin | cytosol | 1.17.4.1 | G_MBLCLPDI_00352 or G_MBLCLPDI_00589 or G_MBLCLPDI_01387 or G_MBLCLPDI_01983 or (G_MBLCLPDI_00351 and G_MBLCLPDI_00352) | -
Cytidylate kinase (dCMP) | ATP + DCMP <=> ADP + DCDP | cytosol | 2.7.4.25 | G_MBLCLPDI_00850 | -
Nucleoside-diphosphate kinase (ATP:dCDP) | ATP + DCDP <=> ADP + DCTP | cytosol | 2.7.4.6 | G_MBLCLPDI_00219 | -
Ribonucleoside-diphosphate reductase (CDP) (glutaredoxin) | CDP + Glutaredoxin (reduced) => DCDP + Glutaredoxin (oxidized) + H2O | cytosol | - | G_MBLCLPDI_00351 or (G_MBLCLPDI_00351 and G_MBLCLPDI_00352) | -
Ribonucleoside triphosphate reductase  CTP | CTP + Reduced thioredoxin => DCTP + H2O + Oxidized thioredoxin | cytosol | 1.17.4.2 | G_MBLCLPDI_01387 or G_MBLCLPDI_01454 | -
Ribonucleoside-triphosphate reductase (CTP) (flavodoxin) | CTP + Flavodoxin (reduced) - obsolete => DCTP + H2O + Flavodoxin (oxidized) - obsolete | cytosol | - | G_MBLCLPDI_01453 or G_MBLCLPDI_01454 or (G_MBLCLPDI_01453 and G_MBLCLPDI_01454) | -
Ribonucleoside-triphosphate reductase (CTP) (flavodoxin) | CTP + 2 Flavodoxin reduced + 2 H+ => DCTP + 2 Flavodoxin semi oxidized + H2O | cytosol | - | G_MBLCLPDI_01453 or G_MBLCLPDI_01454 or (G_MBLCLPDI_01453 and G_MBLCLPDI_01454) | -
Deoxyadenylate kinase | ATP + DAMP <=> ADP + DADP | cytosol | 2.7.4.3 | G_MBLCLPDI_00855 or G_MBLCLPDI_01614 | -
Nucleoside-diphosphate kinase (ATP:dADP) | ATP + DADP <=> ADP + DATP | cytosol | 2.7.4.6 | G_MBLCLPDI_00219 | -
DATP amine hydrolysis (spontaneous) | DATP + H+ + H2O => DITP + Ammonium | cytosol | - | unknown gene | -
Nucleoside triphosphate pyrophosphorylase (ditp) | DITP + H2O => DIMP + H+ + Diphosphate | cytosol | 3.6.1.66 | G_MBLCLPDI_00592 | -
5'-nucleotidase (dIMP) | DIMP + H2O => Deoxyinosine + Phosphate | cytosol | - | - | -
Deoxyguanylate kinase (dGMP:ATP) | ATP + DGMP <=> ADP + DGDP | cytosol | 2.7.4.8 | G_MBLCLPDI_01308 or G_MBLCLPDI_01794 | -
Nucleoside-diphosphate kinase (ATP:dGDP) | ATP + DGDP <=> ADP + DGTP | cytosol | 2.7.4.6 | G_MBLCLPDI_00219 | -
Deoxyuridine kinase (ATP:Deoxyuridine) | ATP + Deoxyuridine => ADP + DUMP + H+ | cytosol | 2.7.1.21 | G_MBLCLPDI_00500 | -
Thymidylate synthase | DUMP + 5,10-Methylenetetrahydrofolate => 7,8-Dihydrofolate + DTMP | cytosol | 2.1.1.45 | G_MBLCLPDI_00857 | -
DTMP kinase | ATP + DTMP <=> ADP + DTDP | cytosol | 2.7.4.9 | G_MBLCLPDI_00359 | -
Nucleoside-diphosphate kinase (ATP:dTDP) | ATP + DTDP <=> ADP + DTTP | cytosol | 2.7.4.6 | G_MBLCLPDI_00219 | -
Uridylate kinase (dUMP) | ATP + DUMP <=> ADP + DUDP | cytosol | 2.7.4.9 | G_MBLCLPDI_00359 or G_MBLCLPDI_00771 or G_MBLCLPDI_00850 | -
Nucleoside-diphosphate kinase (ATP:dUDP) | ATP + DUDP <=> ADP + DUTP | cytosol | 2.7.4.6 | G_MBLCLPDI_00219 | -
DUTP diphosphatase | DUTP + H2O => DUMP + H+ + Diphosphate | cytosol | 3.6.1.23 | G_MBLCLPDI_00327 | -
Guanosine kinase | ATP + Guanosine => ADP + GMP + H+ | cytosol | 2.7.1.73 | - | -
GTP amine hydrolysis (spontaneous) | GTP + H+ + H2O => Ammonium + XTP | cytosol | - | unknown gene | -
Nucleoside triphosphate pyrophosphorylase (xtp) | H2O + XTP => H+ + Diphosphate + Xanthosine 5'-phosphate | cytosol | 3.6.1.66 | G_MBLCLPDI_00592 | -
Nucleoside-diphosphate kinase (ATP:GDP) | ATP + GDP <=> ADP + GTP | cytosol | 2.7.4.6 | G_MBLCLPDI_00219 | -
Nucleoside-diphosphate kinase (ATP:UDP) | ATP + UDP <=> ADP + UTP | cytosol | 2.7.4.6 | G_MBLCLPDI_00219 | -
Ribonucleoside triphosphate reductase  UTP | Reduced thioredoxin + UTP => DUTP + H2O + Oxidized thioredoxin | cytosol | 1.17.4.2 | G_MBLCLPDI_01387 or G_MBLCLPDI_01454 | -
Ribonucleoside-triphosphate reductase (UTP) (flavodoxin) | UTP + Flavodoxin (reduced) - obsolete => DUTP + H2O + Flavodoxin (oxidized) - obsolete | cytosol | - | G_MBLCLPDI_01453 or G_MBLCLPDI_01454 or (G_MBLCLPDI_01453 and G_MBLCLPDI_01454) | -
Ribonucleoside-triphosphate reductase (UTP) (flavodoxin) | 2 Flavodoxin reduced + 2 H+ + UTP => DUTP + 2 Flavodoxin semi oxidized + H2O | cytosol | - | G_MBLCLPDI_01453 or G_MBLCLPDI_01454 or (G_MBLCLPDI_01453 and G_MBLCLPDI_01454) | -
Nicotinate-nucleotide adenylyltransferase | ATP + H+ + Nicotinate D-ribonucleotide <=> Deamino-NAD+ + Diphosphate | cytosol | 2.7.7.18 | G_MBLCLPDI_01370 | -
5'-nucleotidase (UMP) | H2O + UMP => Phosphate + Uridine | periplasm | 3.1.3.5 | G_MBLCLPDI_01158 | -
Nucleoside-triphosphatase (GTP) | GTP + H2O => GDP + H+ + Phosphate | cytosol | 3.6.5.6 | G_MBLCLPDI_01300 | -
Ribonucleoside-diphosphate reductase (ADP) | ADP + Reduced thioredoxin => DADP + H2O + Oxidized thioredoxin | cytosol | 1.17.4.1 | G_MBLCLPDI_00351 or G_MBLCLPDI_00352 or G_MBLCLPDI_00589 or G_MBLCLPDI_01387 or G_MBLCLPDI_01983 | -
Ribonucleoside-diphosphate reductase (ADP) (glutaredoxin) | ADP + Glutaredoxin (reduced) => DADP + Glutaredoxin (oxidized) + H2O | cytosol | - | G_MBLCLPDI_00351 or (G_MBLCLPDI_00351 and G_MBLCLPDI_00352) | -
Ribonucleoside-diphosphate reductase (GDP) | GDP + Reduced thioredoxin => DGDP + H2O + Oxidized thioredoxin | cytosol | 1.17.4.1 | G_MBLCLPDI_00352 or G_MBLCLPDI_00589 or G_MBLCLPDI_01387 or G_MBLCLPDI_01983 or (G_MBLCLPDI_00351 and G_MBLCLPDI_00352) | -
Ribonucleoside-diphosphate reductase (GDP) (glutaredoxin) | GDP + Glutaredoxin (reduced) => DGDP + Glutaredoxin (oxidized) + H2O | cytosol | - | G_MBLCLPDI_00351 or (G_MBLCLPDI_00351 and G_MBLCLPDI_00352) | -
Ribonucleoside-diphosphate reductase (UDP) | Reduced thioredoxin + UDP => DUDP + H2O + Oxidized thioredoxin | cytosol | 1.17.4.1 | G_MBLCLPDI_00351 or G_MBLCLPDI_00352 or G_MBLCLPDI_00589 or G_MBLCLPDI_01387 or G_MBLCLPDI_01983 | -
Ribonucleoside-diphosphate reductase (UDP) (glutaredoxin) | Glutaredoxin (reduced) + UDP => DUDP + Glutaredoxin (oxidized) + H2O | cytosol | - | G_MBLCLPDI_00351 or (G_MBLCLPDI_00351 and G_MBLCLPDI_00352) | -
Ribonucleoside triphosphate reductase  ATP | ATP + Reduced thioredoxin => DATP + H2O + Oxidized thioredoxin | cytosol | 1.17.4.2 | G_MBLCLPDI_01387 or G_MBLCLPDI_01454 | -
Ribonucleoside-triphosphate reductase (ATP) (flavodoxin) | ATP + Flavodoxin (reduced) - obsolete => DATP + H2O + Flavodoxin (oxidized) - obsolete | cytosol | - | G_MBLCLPDI_01453 or G_MBLCLPDI_01454 or (G_MBLCLPDI_01453 and G_MBLCLPDI_01454) | -
Ribonucleoside-triphosphate reductase (ATP) (flavodoxin) | ATP + 2 Flavodoxin reduced + 2 H+ => DATP + 2 Flavodoxin semi oxidized + H2O | cytosol | - | G_MBLCLPDI_01453 or G_MBLCLPDI_01454 or (G_MBLCLPDI_01453 and G_MBLCLPDI_01454) | -
Ribonucleoside triphosphate reductase  GTP | GTP + Reduced thioredoxin => DGTP + H2O + Oxidized thioredoxin | cytosol | 1.17.4.2 | G_MBLCLPDI_01387 or G_MBLCLPDI_01454 | -
Ribonucleoside-triphosphate reductase (GTP) (flavodoxin) | GTP + Flavodoxin (reduced) - obsolete => DGTP + H2O + Flavodoxin (oxidized) - obsolete | cytosol | - | G_MBLCLPDI_01453 or G_MBLCLPDI_01454 or (G_MBLCLPDI_01453 and G_MBLCLPDI_01454) | -
Ribonucleoside-triphosphate reductase (GTP) (flavodoxin) | 2 Flavodoxin reduced + GTP + 2 H+ => DGTP + 2 Flavodoxin semi oxidized + H2O | cytosol | - | G_MBLCLPDI_01453 or G_MBLCLPDI_01454 or (G_MBLCLPDI_01453 and G_MBLCLPDI_01454) | -
Thymidine kinase (ATP:thymidine) | ATP + Thymidine => ADP + DTMP + H+ | cytosol | 2.7.1.21 | G_MBLCLPDI_00500 | -
Uridine kinase  ATPUridine | ATP + Uridine => ADP + H+ + UMP | cytosol | 2.7.1.48 | G_MBLCLPDI_01350 | -
Uridine kinase (GTP:Uridine) | GTP + Uridine => GDP + H+ + UMP | cytosol | 2.7.1.48 | G_MBLCLPDI_01350 | -

Subsystem: Nucleotide Salvage Pathway